Pathway: Phosphonate and phosphinate metabolism - Vibrio parahaemolyticus O1:Kuk FDA_R31
KEGG pathway vpf00440
Organism: Vibrio parahaemolyticus O1:Kuk FDA_R31 (Prokaryotes > Bacteria > other Gammaproteobacteria > Vibrio)
Genes are placed on KEGG's reference pathway by orthology. The organism may not use every step.
Class: Metabolism > Metabolism of other amino acids

[Reactions]
Phosphonoacetaldehyde => Acetaldehyde. Phosphonoacetaldehyde + H2O <=> Acetaldehyde + Orthophosphate (R00747, EC 3.11.1.1). Catalysed by phosphonoacetaldehyde hydrolase: M634_19340.
2-Aminoethylphosphonate => Phosphonoacetaldehyde. 2-Aminoethylphosphonate + Pyruvate <=> Phosphonoacetaldehyde + L-Alanine (R04152, EC 2.6.1.37). Catalysed by 2-aminoethylphosphonate-pyruvate transaminase: M634_19350.
